One subsystem of AGORA2 Streptococcus pneumoniae 2072047, a genome-scale metabolic model of Streptococcus pneumoniae 2072047, version 2.01: 8 reactions and 9 genes.

1. L-alanine dehydrogenase, EC 1.4.1.1
   L-alanine + H2O + NAD+ -> H+ + NADH + Ammonium + Pyruvate  (cytosol)
   Genes: 914136.3.941.peg or 914136.3.942.peg or 914136.3.943.peg

2. Alanine Racemase, EC 5.1.1.1
   L-alanine <-> D-alanine  (cytosol)
   Genes: 914136.3.1714.peg

3. D-alanine--D-alanine ligase (EC 6.3.2.4)
   2 D-alanine + ATP -> ADP + D-Alanyl-D-alanine + H+ + phosphate  (cytosol)

4. Argininosuccinate Lyase, EC 4.3.2.1
   N(omega)-(L-Arginino)succinate <-> L-arginine + Fumarate  (cytosol)
   Genes: 914136.3.48_25.peg

5. Asparagine Synthase (Glutamine-Hydrolysing), EC 6.3.5.4
   L-aspartate + ATP + L-glutamine + H2O -> AMP + L-asparagine + L-glutamate + H+ + Diphosphate  (cytosol)
   Genes: 914136.3.137_11.peg

6. L-Asparagine Amidohydrolase / Cyanoamino Acid Metabolism / Nitrogen Metabolism Ec:3.5.1.1 Ec:3.5.1.38
   L-asparagine + H2O -> L-aspartate + Ammonium  (cytosol)
   Genes: 914136.3.2115_15.peg

7. asparagine synthetase, EC 6.3.1.1
   L-aspartate + ATP + Ammonium -> AMP + L-asparagine + H+ + Diphosphate  (cytosol)
   Genes: 914136.3.2087.peg

8. Aspartate Transaminase, EC 2.6.1.1
   2-Oxoglutarate + L-aspartate <-> L-glutamate + Oxaloacetate  (cytosol)
   Genes: 914136.3.1558.peg

Genes: 914136.3.941.peg, 914136.3.942.peg, 914136.3.943.peg, 914136.3.1714.peg, 914136.3.48_25.peg, 914136.3.137_11.peg, 914136.3.2087.peg, 914136.3.1558.peg, 914136.3.2115_15.peg

Subsystem: Alanine and aspartate metabolism